Microbial metabolism in diverse environments - Chlamydia trachomatis E/11023
KEGG pathway ctg01120
Organism: Chlamydia trachomatis E/11023 (Prokaryotes > Bacteria > Chlamydiota > Chlamydia)
Projected from a reference pathway through KEGG orthologs, so not all of it need apply to this organism.
Class: Pathway map

[Pentose phosphate pathway (Pentose phosphate cycle) (module M00004, complete in this genome)]
1. beta-D-Glucose 6-phosphate <=> D-Glucono-1,5-lactone 6-phosphate. beta-D-Glucose 6-phosphate + NADP+ <=> D-Glucono-1,5-lactone 6-phosphate + NADPH + H+ (R02736, EC 1.1.1.363, 1.1.1.49). Catalysed by glucose-6-phosphate 1-dehydrogenase: E11023_00955. Alternatively: beta-D-Glucose 6-phosphate + NAD+ <=> D-Glucono-1,5-lactone 6-phosphate + NADH + H+ (R10907, EC 1.1.1.363). Catalysed by glucose-6-phosphate 1-dehydrogenase: E11023_00955.
2. D-Glucono-1,5-lactone 6-phosphate <=> 6-Phospho-D-gluconate. D-Glucono-1,5-lactone 6-phosphate + H2O <=> 6-Phospho-D-gluconate (R02035, EC 3.1.1.31). Catalysed by 6-phosphogluconolactonase: E11023_00960.
3. 6-Phospho-D-gluconate <=> D-Ribulose 5-phosphate. 6-Phospho-D-gluconate + NADP+ <=> D-Ribulose 5-phosphate + CO2 + NADPH + H+ (R01528, EC 1.1.1.44). Catalysed by 6-phosphogluconate dehydrogenase: E11023_00335. Alternatively: 6-Phospho-D-gluconate + NAD+ <=> D-Ribulose 5-phosphate + CO2 + NADH + H+ (R10221, EC 1.1.1.343). Catalysed by 6-phosphogluconate dehydrogenase: E11023_00335.
4. D-Ribulose 5-phosphate <=> D-Xylulose 5-phosphate (R01529, EC 5.1.3.1). Catalysed by ribulose-phosphate 3-epimerase: E11023_00630.
5. From the product of step 3: D-Ribulose 5-phosphate <=> D-Ribose 5-phosphate. D-Ribose 5-phosphate <=> D-Ribulose 5-phosphate (R01056, EC 5.3.1.6). Catalysed by ribose 5-phosphate isomerase A: E11023_01095.
6. D-Ribose 5-phosphate + D-Xylulose 5-phosphate <=> Sedoheptulose 7-phosphate + D-Glyceraldehyde 3-phosphate. Sedoheptulose 7-phosphate + D-Glyceraldehyde 3-phosphate <=> D-Ribose 5-phosphate + D-Xylulose 5-phosphate (R01641, EC 2.2.1.1). Catalysed by transketolase: E11023_03965.
7. Sedoheptulose 7-phosphate + D-Glyceraldehyde 3-phosphate <=> D-Erythrose 4-phosphate + D-Fructose 6-phosphate (R08575, EC 2.2.1.2). Catalysed by transaldolase: E11023_01610.
8. D-Erythrose 4-phosphate + D-Xylulose 5-phosphate <=> D-Fructose 6-phosphate + D-Glyceraldehyde 3-phosphate. D-Fructose 6-phosphate + D-Glyceraldehyde 3-phosphate <=> D-Erythrose 4-phosphate + D-Xylulose 5-phosphate (R01067, EC 2.2.1.1). Catalysed by transketolase: E11023_03965.
9. D-Fructose 6-phosphate <=> alpha-D-Glucose 6-phosphate. alpha-D-Glucose 6-phosphate <=> D-Fructose 6-phosphate (R13199, EC 5.3.1.9). Catalysed by glucose-6-phosphate isomerase: pgi (E11023_01970).
10. alpha-D-Glucose 6-phosphate <=> beta-D-Glucose 6-phosphate (R02739, EC 5.3.1.9). Catalysed by glucose-6-phosphate isomerase: pgi.

[Reductive pentose phosphate cycle (Calvin cycle) (module M00165, partly present)]
1. CO2 + D-Ribulose 1,5-bisphosphate <=> 3-Phospho-D-glycerate. Reaction R00024. No gene is listed for this step.
2. 3-Phospho-D-glycerate <=> 3-Phospho-D-glyceroyl phosphate. ATP + 3-Phospho-D-glycerate <=> ADP + 3-Phospho-D-glyceroyl phosphate (R01512, EC 2.7.2.3). Catalysed by phosphoglycerate kinase: pgk (E11023_03655).
3. 3-Phospho-D-glyceroyl phosphate <=> D-Glyceraldehyde 3-phosphate. D-Glyceraldehyde 3-phosphate + Orthophosphate + NAD+ <=> 3-Phospho-D-glyceroyl phosphate + NADH + H+ (R01061, EC 1.2.1.12). Catalysed by glyceraldehyde 3-phosphate dehydrogenase (phosphorylating): E11023_02665.
4. D-Glyceraldehyde 3-phosphate <=> Glycerone phosphate (R01015, EC 5.3.1.1). Catalysed by triosephosphate isomerase (TIM): tpiA (E11023_01705).
5. D-Glyceraldehyde 3-phosphate + Glycerone phosphate <=> D-Fructose 1,6-bisphosphate. D-Fructose 1,6-bisphosphate <=> Glycerone phosphate + D-Glyceraldehyde 3-phosphate (R01068, EC 4.1.2.13). Catalysed by fructose-bisphosphate aldolase, class I: E11023_01105.
6. D-Fructose 1,6-bisphosphate <=> D-Fructose 6-phosphate. Reaction R00762. No gene is listed for this step.
7. D-Fructose 6-phosphate + D-Glyceraldehyde 3-phosphate <=> D-Erythrose 4-phosphate + D-Xylulose 5-phosphate. Reaction R01067 (E11023_03965), as in step 8 of module M00004.
8. D-Erythrose 4-phosphate + Glycerone phosphate <=> Sedoheptulose 1,7-bisphosphate. Sedoheptulose 1,7-bisphosphate <=> Glycerone phosphate + D-Erythrose 4-phosphate (R01829, EC 4.1.2.13). Catalysed by fructose-bisphosphate aldolase, class I: E11023_01105.
9. From the product of step 7: D-Erythrose 4-phosphate + D-Fructose 6-phosphate <=> Sedoheptulose 7-phosphate + D-Glyceraldehyde 3-phosphate. Reaction R08575 (E11023_01610), as in step 7 of module M00004.
10. From the product of step 8: Sedoheptulose 1,7-bisphosphate <=> Sedoheptulose 7-phosphate. Reaction R01845. No gene is listed for this step.
11. Sedoheptulose 7-phosphate + D-Glyceraldehyde 3-phosphate <=> D-Ribose 5-phosphate + D-Xylulose 5-phosphate. Reaction R01641 (E11023_03965), as in step 6 of module M00004.
12. D-Ribose 5-phosphate <=> D-Ribulose 5-phosphate. Reaction R01056 (E11023_01095), as in step 5 of module M00004.
13. From the product of step 11: D-Xylulose 5-phosphate <=> D-Ribulose 5-phosphate. Reaction R01529 (E11023_00630), as in step 4 of module M00004.
14. D-Ribulose 5-phosphate <=> D-Ribulose 1,5-bisphosphate. Reaction R01523. No gene is listed for this step.

[Further reactions]
- Acetyl-CoA <=> Malonyl-CoA. ATP + Acetyl-CoA + HCO3- <=> ADP + Orthophosphate + Malonyl-CoA (R00742, EC 6.4.1.2). Catalysed by acetyl-CoA carboxylase, biotin carboxylase subunit: E11023_00645; acetyl-CoA carboxylase carboxyl transferase subunit alpha: E11023_01370; acetyl-CoA carboxylase carboxyl transferase subunit beta: E11023_01515; acetyl-CoA carboxylase biotin carboxyl carrier protein: E11023_00640.
- Succinate <=> Fumarate. Quinone + Succinate <=> Hydroquinone + Fumarate (R02164, EC 1.3.5.1). Catalysed by succinate dehydrogenase iron-sulfur subunit: sdhB (E11023_03100); succinate dehydrogenase cytochrome b subunit: E11023_03115.
- Fumarate <=> (S)-Malate. (S)-Malate <=> Fumarate + H2O (R01082, EC 4.2.1.2). Catalysed by fumarate hydratase, class II: fumC (E11023_04555).
- Oxaloacetate <=> (S)-Malate. (S)-Malate + NAD+ <=> Oxaloacetate + NADH + H+ (R00342, EC 1.1.1.37). Catalysed by malate dehydrogenase: E11023_01965.
- Succinate <=> Succinyl-CoA. ATP + Succinate + CoA <=> ADP + Orthophosphate + Succinyl-CoA (R00405, EC 6.2.1.5). Catalysed by succinyl-CoA synthetase alpha subunit: E11023_04375; succinyl-CoA synthetase beta subunit: sucC (E11023_04370).
- Glycine <=> L-Serine. 5,10-Methylenetetrahydrofolate + Glycine + H2O <=> Tetrahydrofolate + L-Serine (R00945, EC 2.1.2.1). Catalysed by glycine hydroxymethyltransferase: E11023_02250.
- 2-Phospho-D-glycerate <=> Phosphoenolpyruvate. 2-Phospho-D-glycerate <=> Phosphoenolpyruvate + H2O (R00658, EC 4.2.1.11). Catalysed by enolase 1/2/3: eno (E11023_03080).
- 10-Formyltetrahydrofolate <=> 5,10-Methenyltetrahydrofolate. 5,10-Methenyltetrahydrofolate + H2O <=> 10-Formyltetrahydrofolate + H+ (R01655, EC 3.5.4.9). Catalysed by methylenetetrahydrofolate dehydrogenase (NADP+) / methenyltetrahydrofolate cyclohydrolase: E11023_00415.
- 5,10-Methenyltetrahydrofolate <=> 5,10-Methylenetetrahydrofolate. 5,10-Methylenetetrahydrofolate + NADP+ <=> 5,10-Methenyltetrahydrofolate + NADPH (R01220, EC 1.5.1.5). Catalysed by methylenetetrahydrofolate dehydrogenase (NADP+) / methenyltetrahydrofolate cyclohydrolase: E11023_00415.
- (2R)-3-Sulfolactate <=> 3-Sulfopyruvate. (2R)-3-Sulfolactate + NAD+ <=> 3-Sulfopyruvate + NADH + H+ (R07136, EC 1.1.1.37). Catalysed by malate dehydrogenase: E11023_01965.
- L-Aspartate <=> 4-Phospho-L-aspartate. ATP + L-Aspartate <=> ADP + 4-Phospho-L-aspartate (R00480, EC 2.7.2.4). Catalysed by aspartate kinase: E11023_01895.
- 4-Phospho-L-aspartate <=> L-Aspartate 4-semialdehyde. L-Aspartate 4-semialdehyde + Orthophosphate + NADP+ <=> 4-Phospho-L-aspartate + NADPH + H+ (R02291, EC 1.2.1.11). Catalysed by aspartate-semialdehyde dehydrogenase: E11023_01900.
- D-Fructose 6-phosphate <=> D-Fructose 1,6-bisphosphate. ATP + D-Fructose 6-phosphate <=> ADP + D-Fructose 1,6-bisphosphate (R00756, EC 2.7.1.11). Catalysed by 6-phosphofructokinase 1: E11023_01055.
- Sulfite <=> Hydrogen sulfide. Hydrogen sulfide + 3 NADP+ + 3 H2O <=> Sulfite + 3 NADPH + 3 H+ (R00858, EC 1.8.1.2). Catalysed by sulfite reductase (NADPH) flavoprotein alpha-component: E11023_02270.
- Pyruvate <=> Phosphoenolpyruvate. ATP + Pyruvate <=> ADP + Phosphoenolpyruvate (R00200, EC 2.7.1.40). Catalysed by pyruvate kinase: E11023_01730.
- Pyruvate <=> Acetyl-CoA. Pyruvate + CoA + NAD+ <=> Acetyl-CoA + CO2 + NADH + H+ (R00209, EC 1.2.1.104). Catalysed by pyruvate dehydrogenase E1 component subunit alpha: E11023_01265; pyruvate dehydrogenase E1 component subunit beta: E11023_01270; dihydrolipoyl dehydrogenase: E11023_02925; pyruvate dehydrogenase E2 component (dihydrolipoyllysine-residue acetyltransferase): E11023_01275.
- Oxaloacetate <=> Phosphoenolpyruvate. GTP + Oxaloacetate <=> GDP + Phosphoenolpyruvate + CO2 (R00431, EC 4.1.1.32). Catalysed by phosphoenolpyruvate carboxykinase (GTP): E11023_03745.
- Oxaloacetate <=> Phosphoenolpyruvate. ITP + Oxaloacetate <=> IDP + Phosphoenolpyruvate + CO2 (R00726, EC 4.1.1.32). Catalysed by phosphoenolpyruvate carboxykinase (GTP): E11023_03745.
- 2-Oxoglutarate <=> Succinyl-CoA. 2-Oxoglutarate + CoA + NAD+ <=> Succinyl-CoA + CO2 + NADH + H+ (R08549, EC 1.2.1.105). Catalysed by 2-oxoglutarate dehydrogenase E1 component: sucA (E11023_00285); dihydrolipoyl dehydrogenase: E11023_02925; 2-oxoglutarate dehydrogenase E2 component (dihydrolipoamide succinyltransferase): E11023_00290, E11023_02080.
- L-Glutamate <=> L-Glutamyl-tRNA(Glu). tRNA(Glu) + L-Glutamate + ATP <=> L-Glutamyl-tRNA(Glu) + Diphosphate + AMP (R05578, EC 6.1.1.17). Catalysed by glutamyl-tRNA synthetase: gltX (E11023_02325).
- L-Glutamyl-tRNA(Glu) <=> (S)-4-Amino-5-oxopentanoate. L-Glutamyl-tRNA(Glu) + NADPH + H+ <=> (S)-4-Amino-5-oxopentanoate + tRNA(Glu) + NADP+ (R04109, EC 1.2.1.70). Catalysed by glutamyl-tRNA reductase: hemA (E11023_03495).
- (S)-4-Amino-5-oxopentanoate <=> 5-Aminolevulinate. 5-Aminolevulinate <=> (S)-4-Amino-5-oxopentanoate (R02272, EC 5.4.3.8). Catalysed by glutamate-1-semialdehyde 2,1-aminomutase: E11023_01080.
- 5-Aminolevulinate <=> Porphobilinogen. 2 5-Aminolevulinate <=> Porphobilinogen + 2 H2O (R00036, EC 4.2.1.24). Catalysed by porphobilinogen synthase: E11023_03340.
- Porphobilinogen <=> Hydroxymethylbilane. 4 Porphobilinogen + H2O <=> Hydroxymethylbilane + 4 Ammonia (R00084, EC 2.5.1.61). Catalysed by hydroxymethylbilane synthase: E11023_01545.
- Hydroxymethylbilane <=> Uroporphyrinogen III. Hydroxymethylbilane <=> Uroporphyrinogen III + H2O (R03165, EC 4.2.1.75). Catalysed by uroporphyrinogen-III synthase: hemD (E11023_02260).
- D-Fructose 6-phosphate <=> D-Fructose 1,6-bisphosphate. Diphosphate + D-Fructose 6-phosphate <=> Orthophosphate + D-Fructose 1,6-bisphosphate (R00764, EC 2.7.1.90). Catalysed by diphosphate-dependent phosphofructokinase: E11023_01065.
- L-Serine <=> 5,10-Methylenetetrahydromethanopterin. L-Serine + 5,6,7,8-Tetrahydromethanopterin <=> 5,10-Methylenetetrahydromethanopterin + Glycine + H2O (R09099, EC 2.1.2.1). Catalysed by glycine hydroxymethyltransferase: E11023_02250.
- 2-Phospho-D-glycerate <=> 3-Phospho-D-glycerate (R01518, EC 5.4.2.11). Catalysed by 2,3-bisphosphoglycerate-dependent phosphoglycerate mutase: E11023_03810.
- alpha-D-Glucose 6-phosphate <=> beta-D-Fructose 6-phosphate (R02740, EC 5.3.1.9). Catalysed by glucose-6-phosphate isomerase: pgi.
- 4-Hydroxybenzoate <=> Phenol. 4-Hydroxybenzoate <=> Phenol + CO2 (R01238, EC 4.1.1.61). Catalysed by flavin prenyltransferase: E11023_01130; 4-hydroxybenzoate decarboxylase subunit C: E11023_00445.
- L-Aspartate 4-semialdehyde <=> (2S,4S)-4-Hydroxy-2,3,4,5-tetrahydrodipicolinate. L-Aspartate 4-semialdehyde + Pyruvate <=> (2S,4S)-4-Hydroxy-2,3,4,5-tetrahydrodipicolinate + H2O (R10147, EC 4.3.3.7). Catalysed by 4-hydroxy-tetrahydrodipicolinate synthase: E11023_01890.
- 3'-Phosphoadenylyl sulfate <=> Adenylyl sulfate. 3'-Phosphoadenylyl sulfate + H2O <=> Adenylyl sulfate + Orthophosphate (R00508, EC 3.1.3.7). Catalysed by 3'(2'), 5'-bisphosphate nucleotidase: E11023_04095.
- D-Fructose 1-phosphate <=> Glycerone phosphate. D-Fructose 1-phosphate <=> Glycerone phosphate + D-Glyceraldehyde (R02568, EC 4.1.2.13). Catalysed by fructose-bisphosphate aldolase, class I: E11023_01105.
- LL-2,6-Diaminoheptanedioate <=> meso-2,6-Diaminoheptanedioate (R02735, EC 5.1.1.7). Catalysed by diaminopimelate epimerase: dapF (E11023_02240).
- 2,3,4,5-Tetrahydrodipicolinate <=> (2S,4S)-4-Hydroxy-2,3,4,5-tetrahydrodipicolinate. 2,3,4,5-Tetrahydrodipicolinate + NAD+ + H2O <=> (2S,4S)-4-Hydroxy-2,3,4,5-tetrahydrodipicolinate + NADH + H+ (R04198, EC 1.17.1.8). Catalysed by 4-hydroxy-tetrahydrodipicolinate reductase: E11023_01905.
- 2,3,4,5-Tetrahydrodipicolinate <=> (2S,4S)-4-Hydroxy-2,3,4,5-tetrahydrodipicolinate. 2,3,4,5-Tetrahydrodipicolinate + NADP+ + H2O <=> (2S,4S)-4-Hydroxy-2,3,4,5-tetrahydrodipicolinate + NADPH + H+ (R04199, EC 1.17.1.8). Catalysed by 4-hydroxy-tetrahydrodipicolinate reductase: E11023_01905.

[Modules complete in this genome]
- Pentose phosphate pathway (Pentose phosphate cycle) (M00004)
- Pentose phosphate pathway, oxidative phase, glucose-6P => ribulose-5P (M00006)
- Pentose phosphate pathway, non-oxidative phase, fructose-6P => ribose-5P (M00007)
